model_Cauris2020 (icakin/Candidas): Indole alkaloid biosynthesis
Organism: an organism or community that the file does not name
5 reactions.

- C03309_Strictosidine aglycone <-> C11678_Dialdehyde in the cytoplasmic. Strictosidine aglycone <=> Dialdehyde, no gene assigned.
- C00080_H+ + C11678_Dialdehyde <-> C11679_4,21-Dehydrocorynantheine aldehyde + C00001 in the cytoplasmic. Dialdehyde + H+ <=> 4,21-Dehydrocorynantheine aldehyde + H2O, no gene assigned.
- C11679_4,21-Dehydrocorynantheine aldehyde <-> C03677_4,21-Dehydrogeissoschizine in the cytoplasmic. 4,21-Dehydrocorynantheine aldehyde <=> 4,21-Dehydrogeissoschizine, no gene assigned.
- C03677_4,21-Dehydrogeissoschizine <-> C11680_Cathenamine + C00080_H+ in the cytoplasmic. 4,21-Dehydrogeissoschizine <=> Cathenamine, no gene assigned.
- C11633_16-Epivellosimine <-> C11634_Vellosimine in the cytoplasmic. 16-Epivellosimine <=> Vellosimine, no gene assigned.